ModelinRefCondition_gmp (SystemsBioinformatics/cbmpy): Glyoxylate and dicarboxylate metabolism
Organism: an organism or community that the file does not name
5 reactions.
The model file names no subsystems; reactions are grouped by the subsystem or pathway that their identifiers have in BiGG, VMH, KEGG or MetaCyc, so a group may be only a fragment of its pathway.

1. 2-dehydro-3-deoxy-phosphogluconate aldolase, EC 4.1.3.16, 4.1.3.42
   4-Hydroxy-2-oxoglutarate ⇌ Pyruvate + Glyoxylate  (cytosol)

2. serine-glyoxilate aminotransferase, EC 2.6.1.45
   Glyoxylate + L-Serine ⇌ Glycine + Hydroxypyruvate  (cytosol)

3. glyoxylate dehydrogenase, EC 1.2.3.5
   O2 + H2O + Glyoxylate ⇌ H+ + Hydrogen peroxide + Oxalate  (cytosol)

4. Glycolate oxidase, EC 1.1.3.15
   O2 + Glycolate → Hydrogen peroxide + Glyoxylate  (cytosol)

5. Formate Dehydrogenase (ferrocytochrome c6) (periplasm)
   2 Ferricytochrome c6 [periplasm] + Formate [cytosol] → H+ [cytosol] + CO2 [cytosol] + 2 Ferrocytochrome c6 [periplasm]